A KEGG organism pathway
Organism: Stackebrandtia nassauensis (Prokaryotes > Bacteria > Actinomycetota > Stackebrandtia) (part 6 of 8)
Genes are placed on KEGG's reference pathway by orthology. The organism may not use every step.

## Further reactions
- Glyoxylate <=> Glycolate. Glycolate + Acceptor <=> Glyoxylate + Reduced acceptor (R00476, EC 1.1.99.14). Catalysed by glycolate dehydrogenase FAD-linked subunit: Snas_5003, Snas_5704; glycolate dehydrogenase FAD-binding subunit: Snas_5002; glycolate dehydrogenase iron-sulfur subunit: Snas_5001.
- Hydroxypyruvate <=> 2-Hydroxy-3-oxopropanoate (R01394, EC 5.3.1.22). Catalysed by hydroxypyruvate isomerase: Snas_1557, Snas_2546.
- Glycine <=> L-Threonine. L-Threonine <=> Glycine + Acetaldehyde (R00751, EC 4.1.2.48). Catalysed by threonine aldolase: Snas_5037.
- Pyruvate <=> (S)-Lactate. (S)-Lactate + 2 Ferricytochrome c <=> Pyruvate + 2 Ferrocytochrome c + 2 H+ (R00196, EC 1.1.2.3). Catalysed by L-lactate dehydrogenase (cytochrome): Snas_3706.
- (S)-Lactate <=> Acetate. (S)-Lactate + Oxygen <=> Acetate + CO2 + H2O (R00319, EC 1.13.12.4). Catalysed by lactate 2-monooxygenase: Snas_2374.
- Acetate <=> Acetyl-CoA. ATP + Acetate + CoA <=> ADP + Acetyl-CoA + Orthophosphate (R00229, EC 6.2.1.13). Catalysed by acetate---CoA ligase (ADP-forming): Snas_6163.
- Acetate <=> Acetyl adenylate. ATP + Acetate <=> Diphosphate + Acetyl adenylate (R00316, EC 6.2.1.1). Catalysed by acetyl-CoA synthetase: Snas_0873, Snas_2842, Snas_3465.
- Acetyl adenylate <=> Acetyl-CoA. Acetyl adenylate + CoA <=> AMP + Acetyl-CoA (R00236, EC 6.2.1.1). Catalysed by acetyl-CoA synthetase: Snas_0873, Snas_2842, Snas_3465.
- Acetaldehyde <=> Acetate. Acetaldehyde + NAD+ + H2O <=> Acetate + NADH + H+ (R00710, EC 1.2.1.3). Catalysed by aldehyde dehydrogenase (NAD+): Snas_0742.
- Acetaldehyde <=> Acetate. Acetaldehyde + NADP+ + H2O <=> Acetate + NADPH + H+ (R00711, EC 1.2.1.-). Catalysed by aldehyde dehydrogenase: Snas_1782.
- Acetyl phosphate <=> Acetate. Acetyl phosphate + H2O <=> Acetate + Orthophosphate (R00317, EC 3.6.1.7). Catalysed by acylphosphatase: Snas_1505.
- L-Cysteate <=> 3-Sulfopyruvate. L-Cysteate + 2-Oxoglutarate <=> 3-Sulfopyruvate + L-Glutamate (R02433, EC 2.6.1.1). Catalysed by aspartate aminotransferase: Snas_4950.
- D-Alanine <=> D-Alanyl-D-alanine. ATP + 2 D-Alanine <=> ADP + Orthophosphate + D-Alanyl-D-alanine (R01150, EC 6.3.2.4). Catalysed by D-alanine-D-alanine ligase: Snas_4988, Snas_6426.
- Pyruvate <=> Mercaptopyruvate. Mercaptopyruvate + Thioredoxin <=> Hydrogen sulfide + Pyruvate + Thioredoxin disulfide (R03105, EC 2.8.1.2). Catalysed by thiosulfate/3-mercaptopyruvate sulfurtransferase: Snas_1030, Snas_4550.
- Pyruvate <=> Acetate. Pyruvate + Ubiquinone + H2O <=> Acetate + Ubiquinol + CO2 (R03145, EC 1.2.5.1). Catalysed by pyruvate dehydrogenase (quinone): Snas_2791, Snas_2796.
- 3-Sulfinylpyruvate <=> 3-Sulfino-L-alanine. 3-Sulfino-L-alanine + 2-Oxoglutarate <=> 3-Sulfinylpyruvate + L-Glutamate (R02619, EC 2.6.1.1). Catalysed by aspartate aminotransferase: Snas_4950.
- 3-Sulfino-L-alanine <=> Sulfur dioxide. 3-Sulfino-L-alanine <=> L-Alanine + Sulfur dioxide (R00863, EC 4.1.1.12). Catalysed by aspartate 4-decarboxylase: Snas_3840.
- L-Cysteine + [Enzyme]-cysteine <=> [Enzyme]-S-sulfanylcysteine. [Enzyme]-cysteine + L-Cysteine <=> [Enzyme]-S-sulfanylcysteine + L-Alanine (R07460, EC 2.8.1.7). Catalysed by cysteine desulfurase: Snas_2360, Snas_4129.
- Mercaptopyruvate <=> L-Cysteine. L-Cysteine + 2-Oxoglutarate <=> Mercaptopyruvate + Glutamate (R00896, EC 2.6.1.1). Catalysed by aspartate aminotransferase: Snas_4950.
- Phosphoenolpyruvate <=> Pyruvate. Nucleoside triphosphate + Pyruvate <=> NDP + Phosphoenolpyruvate (R02320, EC 2.7.1.40). Catalysed by pyruvate kinase: Snas_3804.
- Oxaloacetate <=> L-Aspartate. L-Aspartate + H2O + Oxygen <=> Oxaloacetate + Ammonia + Hydrogen peroxide (R00357, EC 1.4.3.16). Catalysed by L-aspartate oxidase: Snas_0087.
- Glycine <=> N,N-Dimethylglycine. 2 S-Adenosyl-L-methionine + Glycine <=> 2 S-Adenosyl-L-homocysteine + N,N-Dimethylglycine (R10060, EC 2.1.1.156). Catalysed by glycine/sarcosine/dimethylglycine N-methyltransferase: Snas_2966.
- 2-Oxoglutarate <=> Succinyl-CoA. 2-Oxoglutarate + CoA + NAD+ <=> Succinyl-CoA + CO2 + NADH + H+ (R08549, EC 1.2.1.105). Catalysed by dihydrolipoyl dehydrogenase: Snas_4199; multifunctional 2-oxoglutarate metabolism enzyme: Snas_5146.
- D-Glutamate <=> D-Glutamine. D-Glutamine + H2O <=> D-Glutamate + Ammonia (R01579, EC 3.5.1.2). Catalysed by glutaminase: Snas_3965; phosphoribosylformylglycinamidine synthase subunit PurQ / glutaminase: Snas_6406.
- trans,trans-Farnesyl diphosphate <=> (1E,4S,5E,7R)-Germacra-1(10),5-dien-11-ol. trans,trans-Farnesyl diphosphate + H2O <=> (1E,4S,5E,7R)-Germacra-1(10),5-dien-11-ol + Diphosphate (R07647, EC 4.2.3.22). Catalysed by germacradienol/geosmin synthase: Snas_1127.
- 5'-Methylthioadenosine <=> 5'-S-Methyl-5'-thioinosine. 5'-Methylthioadenosine + H2O <=> 5'-S-Methyl-5'-thioinosine + Ammonia (R09660, EC 3.5.4.31). Catalysed by 5-methylthioadenosine/S-adenosylhomocysteine deaminase: Snas_3755.
- 2-Methylpropanoyl-CoA <=> 2-Methylprop-2-enoyl-CoA. 2-Methylpropanoyl-CoA + Acceptor <=> 2-Methylprop-2-enoyl-CoA + Reduced acceptor (R02661, EC 1.3.8.5, 1.3.8.7). Catalysed by acyl-CoA dehydrogenase: Snas_2907; short-chain 2-methylacyl-CoA dehydrogenase: Snas_6416.
- 2-Methylprop-2-enoyl-CoA <=> (S)-3-Hydroxyisobutyryl-CoA. 2-Methylprop-2-enoyl-CoA + H2O <=> (S)-3-Hydroxyisobutyryl-CoA (R04224, EC 4.2.1.17). Catalysed by enoyl-CoA hydratase: Snas_4849; 3-hydroxyacyl-CoA dehydrogenase / enoyl-CoA hydratase / 3-hydroxybutyryl-CoA epimerase: Snas_3890.
- (S)-Methylmalonate semialdehyde <=> Propanoyl-CoA. (S)-Methylmalonate semialdehyde + CoA + NAD+ <=> Propanoyl-CoA + CO2 + NADH + H+ (R00935, EC 1.2.1.27). Catalysed by malonate-semialdehyde dehydrogenase (acetylating) / methylmalonate-semialdehyde dehydrogenase: Snas_0658.
- (S)-Methylmalonate semialdehyde <=> Methylmalonate. (S)-Methylmalonate semialdehyde + NAD+ + H2O <=> Methylmalonate + NADH + H+ (R03869, EC 1.2.1.3). Catalysed by aldehyde dehydrogenase (NAD+): Snas_0742.
- 2-Methylpropanoyl-CoA <=> [Dihydrolipoyllysine-residue (2-methylpropanoyl)transferase] S-(2-methylpropanoyl)dihydrolipoyllysine. 2-Methylpropanoyl-CoA + Enzyme N6-(dihydrolipoyl)lysine <=> CoA + [Dihydrolipoyllysine-residue (2-methylpropanoyl)transferase] S-(2-methylpropanoyl)dihydrolipoyllysine (R02662, EC 2.3.1.168). Catalysed by 2-oxoisovalerate dehydrogenase E2 component (dihydrolipoyl transacylase): Snas_6070.
- Phenylpyruvate <=> 2-Hydroxyphenylacetate. Phenylpyruvate + Oxygen <=> 2-Hydroxyphenylacetate + CO2 (R01372, EC 1.13.11.27). Catalysed by 4-hydroxyphenylpyruvate dioxygenase: Snas_0287.
- 2-Phenylacetamide <=> Phenylacetic acid. 2-Phenylacetamide + H2O <=> Phenylacetic acid + Ammonia (R02540, EC 3.5.1.4). Catalysed by amidase: Snas_1500.
- Maleylpyruvate <=> 3-Fumarylpyruvate (R03868, EC 5.2.1.4). Catalysed by maleylpyruvate isomerase: Snas_0056.
- L-Phenylalanine <=> 2-Phenylacetamide. L-Phenylalanine + Oxygen <=> 2-Phenylacetamide + CO2 (R00698, EC 1.11.1.21). Catalysed by catalase-peroxidase: Snas_1880.
- (S)-4-Hydroxymandelate <=> 4-Hydroxyphenylglyoxylate. (S)-4-Hydroxymandelate + Oxygen <=> 4-Hydroxyphenylglyoxylate + Hydrogen peroxide (R06633, EC 1.1.3.46). Catalysed by 4-hydroxymandelate oxidase: Snas_1502.
- Mandelonitrile <=> Prunasin. Prunasin + H2O <=> Mandelonitrile + D-Glucose (R02558, EC 3.2.1.21). Catalysed by beta-glucosidase: Snas_1089, Snas_2625, Snas_5561; beta-glucosidase: Snas_4280, Snas_6279.
- Prunasin <=> Amygdalin. Prunasin + D-Glucose <=> Amygdalin + H2O (R02985, EC 3.2.1.21). Catalysed by beta-glucosidase: Snas_1089, Snas_2625, Snas_5561; beta-glucosidase: Snas_4280, Snas_6279.
- Isoquercitrin <=> Rutin. Rutin + H2O <=> Isoquercitrin + beta-L-Rhamnose (R13063, EC 3.2.1.40). Catalysed by alpha-L-rhamnosidase: Snas_2877.
- Quercetin <=> Isoquercitrin. Isoquercitrin + H2O <=> Quercetin + beta-D-Glucose (R13065, EC 3.2.1.21). Catalysed by beta-glucosidase: Snas_1089, Snas_2625, Snas_5561; beta-glucosidase: Snas_4280, Snas_6279.
- 4-Hydroxy-3-methoxy-benzaldehyde <=> Vanillate. 4-Hydroxy-3-methoxy-benzaldehyde + NAD+ + H2O <=> Vanillate + NADH + H+ (R05699, EC 1.2.1.67). Catalysed by vanillin dehydrogenase: Snas_2329.
- 4-Coumaryl alcohol <=> p-Hydroxyphenyl lignin (R04007, EC 1.11.1.21). Catalysed by catalase-peroxidase: Snas_1880.
- Coniferyl alcohol <=> Guaiacyl lignin (R02596, EC 1.11.1.21). Catalysed by catalase-peroxidase: Snas_1880.
- Sinapyl alcohol <=> Syringyl lignin (R03919, EC 1.11.1.21). Catalysed by catalase-peroxidase: Snas_1880.
- Itaconate <=> Itaconyl-CoA. ATP + Itaconate + CoA <=> ADP + Orthophosphate + Itaconyl-CoA (R02404, EC 6.2.1.5). Catalysed by succinyl-CoA synthetase alpha subunit: Snas_0605; succinyl-CoA synthetase beta subunit: Snas_0604.
- 2-Deoxy-5-keto-D-gluconic acid 6-phosphate <=> 2-Deoxy-5-keto-D-gluconic acid. 2-Deoxy-5-keto-D-gluconic acid + ATP <=> 2-Deoxy-5-keto-D-gluconic acid 6-phosphate + ADP (R05661, EC 2.7.1.92). Catalysed by 5-dehydro-2-deoxygluconokinase: Snas_0662.
- D-Fructose 6-phosphate <=> D-Fructose 1,6-bisphosphate. Diphosphate + D-Fructose 6-phosphate <=> Orthophosphate + D-Fructose 1,6-bisphosphate (R00764, EC 2.7.1.90). Catalysed by ATP-dependent phosphofructokinase / diphosphate-dependent phosphofructokinase: Snas_5050.
- D-Ribulose 5-phosphate <=> D-Ribulose. ATP + D-Ribulose <=> ADP + D-Ribulose 5-phosphate (R01526, EC 2.7.1.16, 2.7.1.47). Catalysed by L-ribulokinase: Snas_2886; D-ribulokinase: Snas_4080.
- GTP <=> Guanosine 3'-diphosphate 5'-triphosphate. ATP + GTP <=> AMP + Guanosine 3'-diphosphate 5'-triphosphate (R00429, EC 2.7.6.5). Catalysed by GTP diphosphokinase / guanosine-3',5'-bis(diphosphate) 3'-diphosphatase: Snas_3821, Snas_4391.
- Guanosine 3'-diphosphate 5'-triphosphate <=> Guanosine 3',5'-bis(diphosphate). Guanosine 3'-diphosphate 5'-triphosphate + H2O <=> Guanosine 3',5'-bis(diphosphate) + Orthophosphate (R03409, EC 3.6.1.11, 3.6.1.40). Catalysed by exopolyphosphatase / guanosine-5'-triphosphate,3'-diphosphate pyrophosphatase: Snas_5822.
- Guanosine 3',5'-bis(diphosphate) <=> GDP. Guanosine 3',5'-bis(diphosphate) + H2O <=> GDP + Diphosphate (R00336, EC 3.1.7.2). Catalysed by GTP diphosphokinase / guanosine-3',5'-bis(diphosphate) 3'-diphosphatase: Snas_3821, Snas_4391.
- GDP <=> GTP. GTP + Pyruvate <=> GDP + Phosphoenolpyruvate (R00430, EC 2.7.1.40). Catalysed by pyruvate kinase: Snas_3804.
- Guanine <=> GMP. GMP + Diphosphate <=> Guanine + 5-Phospho-alpha-D-ribose 1-diphosphate (R01229, EC 2.4.2.8). Catalysed by hypoxanthine phosphoribosyltransferase: Snas_0834.
- Xanthine <=> Xanthosine 5'-phosphate. Xanthosine 5'-phosphate + Diphosphate <=> Xanthine + 5-Phospho-alpha-D-ribose 1-diphosphate (R02142, EC 2.4.2.8). Catalysed by hypoxanthine phosphoribosyltransferase: Snas_0834.
- Xanthosine 5'-phosphate <=> Xanthosine. Xanthosine 5'-phosphate + H2O <=> Xanthosine + Orthophosphate (R02719, EC 3.1.3.5). Catalysed by 5'-nucleotidase: Snas_4270, Snas_4841, Snas_4846; 5'-nucleotidase: Snas_6302.
- Xanthosine <=> Xanthine. Xanthosine + Orthophosphate <=> Xanthine + alpha-D-Ribose 1-phosphate (R02297, EC 2.4.2.1). Catalysed by purine-nucleoside phosphorylase: Snas_6136.
- dGTP <=> dGMP. dGTP + H2O <=> dGMP + Diphosphate (R01855, EC 3.6.1.-). Catalysed by XTP/dITP diphosphohydrolase: Snas_1545.
- Deoxyguanosine <=> dGMP. dGMP + H2O <=> Deoxyguanosine + Orthophosphate (R01968, EC 3.1.3.5). Catalysed by 5'-nucleotidase: Snas_4270, Snas_4841, Snas_4846; 5'-nucleotidase: Snas_6302.
- Deoxyguanosine <=> Guanine. Deoxyguanosine + Orthophosphate <=> Guanine + 2-Deoxy-D-ribose 1-phosphate (R01969, EC 2.4.2.1). Catalysed by purine-nucleoside phosphorylase: Snas_6136.
- Tetrahydrofolate <=> 10-Formyltetrahydrofolate. 10-Formyltetrahydrofolate + H2O <=> Formate + Tetrahydrofolate (R00944, EC 3.5.1.10). Catalysed by formyltetrahydrofolate deformylase: Snas_5200.
- Folinic acid <=> 5,10-Methenyltetrahydrofolate. ATP + Folinic acid + H+ <=> ADP + Orthophosphate + 5,10-Methenyltetrahydrofolate (R02301, EC 6.3.3.2). Catalysed by 5-formyltetrahydrofolate cyclo-ligase: Snas_2006, Snas_6323.
- Tetrahydrofolate <=> 10-Formyltetrahydrofolate. L-Methionyl-tRNA + 10-Formyltetrahydrofolate <=> Tetrahydrofolate + N-Formylmethionyl-tRNA (R03940, EC 2.1.2.9). Catalysed by methionyl-tRNA formyltransferase: Snas_2439, Snas_2575.
- Tetrahydrofolate <=> 5,10-Methenyltetrahydrofolate. 5'-Phosphoribosylglycinamide + 5,10-Methenyltetrahydrofolate + H2O <=> 5'-Phosphoribosyl-N-formylglycinamide + Tetrahydrofolate (R04326, EC 2.1.2.2). Catalysed by phosphoribosylglycinamide formyltransferase 1: Snas_0610.
- Thiosulfate <=> Sulfite. Thiosulfate + Cyanide ion <=> Sulfite + Thiocyanate (R01931, EC 2.8.1.1). Catalysed by thiosulfate/3-mercaptopyruvate sulfurtransferase: Snas_1030, Snas_4550.
- Adenylyl sulfate <=> P1,P4-Bis(5'-adenosyl)tetraphosphate. Adenylyl sulfate + ATP <=> Sulfate + P1,P4-Bis(5'-adenosyl)tetraphosphate (R01618, EC 2.7.7.53). Catalysed by ATP adenylyltransferase: Snas_2400.
- AMP <=> Adenine. AMP + H2O <=> Adenine + D-Ribose 5-phosphate (R00182, EC 3.2.2.4). Catalysed by AMP nucleosidase: Snas_3407.
- AMP <=> Adenosine. ATP + Adenosine <=> ADP + AMP (R00185, EC 2.7.1.20). Catalysed by adenosine kinase: Snas_4145.
- Adenosine <=> Adenine. Adenosine + Orthophosphate <=> Adenine + alpha-D-Ribose 1-phosphate (R01561, EC 2.4.2.1). Catalysed by purine-nucleoside phosphorylase: Snas_6136.
- AMP <=> Adenine. AMP + Diphosphate <=> Adenine + 5-Phospho-alpha-D-ribose 1-diphosphate (R00190, EC 2.4.2.7). Catalysed by adenine phosphoribosyltransferase: Snas_1478, Snas_6228.
- P1,P4-Bis(5'-adenosyl)tetraphosphate <=> ADP. ADP + ATP <=> Orthophosphate + P1,P4-Bis(5'-adenosyl)tetraphosphate (R00126, EC 2.7.7.53). Catalysed by ATP adenylyltransferase: Snas_2400.
- 3',5'-Cyclic AMP <=> AMP. 3',5'-Cyclic AMP + H2O <=> AMP (R00191, EC 3.1.4.53). Catalysed by 3',5'-cyclic-AMP phosphodiesterase: Snas_6039.
- dATP <=> dADP. dATP + Pyruvate <=> dADP + Phosphoenolpyruvate (R01138, EC 2.7.1.40). Catalysed by pyruvate kinase: Snas_3804.
- dADP <=> dAMP. ATP + dAMP <=> ADP + dADP (R01547, EC 2.7.4.3). Catalysed by adenylate kinase: Snas_1207.
- dAMP <=> Deoxyadenosine. dAMP + H2O <=> Deoxyadenosine + Orthophosphate (R02088, EC 3.1.3.5). Catalysed by 5'-nucleotidase: Snas_4270, Snas_4841, Snas_4846; 5'-nucleotidase: Snas_6302.
- Deoxyadenosine <=> Deoxyinosine. Deoxyadenosine + H2O <=> Deoxyinosine + Ammonia (R02556, EC 3.5.4.4). Catalysed by adenosine deaminase: Snas_1362, Snas_4085.
- Deoxyadenosine <=> Adenine. Deoxyadenosine + Orthophosphate <=> Adenine + 2-Deoxy-D-ribose 1-phosphate (R02557, EC 2.4.2.1). Catalysed by purine-nucleoside phosphorylase: Snas_6136.
- Sulfite <=> Hydrogen sulfide. Sulfite + 3 NADH + 3 H+ <=> Hydrogen sulfide + 3 NAD+ + 3 H2O (R10146). Catalysed by anaerobic sulfite reductase subunit B: Snas_3472.
- Cob(I)yrinate a,c diamide <=> Adenosyl cobyrinate a,c diamide. Cob(I)yrinate a,c diamide + ATP <=> Adenosyl cobyrinate a,c diamide + Triphosphate (R05220, EC 2.5.1.17). Catalysed by cob(I)alamin adenosyltransferase: Snas_1841.
- 1-(5'-Phosphoribosyl)-5-amino-4-imidazolecarboxamide <=> 5-Amino-4-imidazolecarboxyamide. 1-(5'-Phosphoribosyl)-5-amino-4-imidazolecarboxamide + Diphosphate <=> 5-Amino-4-imidazolecarboxyamide + 5-Phospho-alpha-D-ribose 1-diphosphate (R04378, EC 2.4.2.7). Catalysed by adenine phosphoribosyltransferase: Snas_1478, Snas_6228.
- Hypoxanthine <=> Deoxyinosine. Deoxyinosine + Orthophosphate <=> Hypoxanthine + 2-Deoxy-D-ribose 1-phosphate (R02748, EC 2.4.2.1). Catalysed by purine-nucleoside phosphorylase: Snas_6136.
- IMP <=> Hypoxanthine. IMP + Diphosphate <=> Hypoxanthine + 5-Phospho-alpha-D-ribose 1-diphosphate (R01132, EC 2.4.2.8). Catalysed by hypoxanthine phosphoribosyltransferase: Snas_0834.
- IMP <=> GMP. IMP + Ammonia + NADP+ <=> GMP + NADPH + H+ (R01134, EC 1.7.1.7). Catalysed by GMP reductase: Snas_0780.
- Dimethylallyl diphosphate <=> tRNA containing 6-isopentenyladenosine. Dimethylallyl diphosphate + tRNA adenine <=> Diphosphate + tRNA containing 6-isopentenyladenosine (R01122, EC 2.5.1.75). Catalysed by tRNA dimethylallyltransferase: Snas_4161.
- 3-Methyl-2-oxobutanoic acid <=> L-Valine. L-Valine + H2O + NAD+ <=> 3-Methyl-2-oxobutanoic acid + Ammonia + NADH + H+ (R01434, EC 1.4.1.23). Catalysed by valine dehydrogenase (NAD+): Snas_5981.
- 3-Methyl-2-oxobutanoic acid <=> [Dihydrolipoyllysine-residue (2-methylpropanoyl)transferase] S-(2-methylpropanoyl)dihydrolipoyllysine. 3-Methyl-2-oxobutanoic acid + Enzyme N6-(lipoyl)lysine <=> [Dihydrolipoyllysine-residue (2-methylpropanoyl)transferase] S-(2-methylpropanoyl)dihydrolipoyllysine + CO2 (R01701, EC 1.2.4.4). Catalysed by 2-oxoisovalerate dehydrogenase E1 component subunit alpha: Snas_6068; 2-oxoisovalerate dehydrogenase E1 component subunit beta: Snas_6069.
- 2-Oxobutanoate <=> 2-(alpha-Hydroxypropyl)thiamine diphosphate. 2-Oxobutanoate + Thiamin diphosphate <=> 2-(alpha-Hydroxypropyl)thiamine diphosphate + CO2 (R10996, EC 1.2.4.4). Catalysed by 2-oxoisovalerate dehydrogenase E1 component subunit alpha: Snas_6068; 2-oxoisovalerate dehydrogenase E1 component subunit beta: Snas_6069.
- 2-(alpha-Hydroxypropyl)thiamine diphosphate <=> Enzyme N6-(S-propyldihydrolipoyl)lysine. 2-(alpha-Hydroxypropyl)thiamine diphosphate + Enzyme N6-(lipoyl)lysine <=> Enzyme N6-(S-propyldihydrolipoyl)lysine + Thiamin diphosphate (R10997, EC 1.2.4.4). Catalysed by 2-oxoisovalerate dehydrogenase E1 component subunit alpha: Snas_6068; 2-oxoisovalerate dehydrogenase E1 component subunit beta: Snas_6069.
- (S)-3-Methyl-2-oxopentanoic acid <=> [Dihydrolipoyllysine-residue (2-methylpropanoyl)transferase] S-(2-methylbutanoyl)dihydrolipoyllysine. (S)-3-Methyl-2-oxopentanoic acid + Enzyme N6-(lipoyl)lysine <=> [Dihydrolipoyllysine-residue (2-methylpropanoyl)transferase] S-(2-methylbutanoyl)dihydrolipoyllysine + CO2 (R04225, EC 1.2.4.4). Catalysed by 2-oxoisovalerate dehydrogenase E1 component subunit alpha: Snas_6068; 2-oxoisovalerate dehydrogenase E1 component subunit beta: Snas_6069.
- (S)-2-Methylbutanoyl-CoA <=> [Dihydrolipoyllysine-residue (2-methylpropanoyl)transferase] S-(2-methylbutanoyl)dihydrolipoyllysine. (S)-2-Methylbutanoyl-CoA + Enzyme N6-(dihydrolipoyl)lysine <=> CoA + [Dihydrolipoyllysine-residue (2-methylpropanoyl)transferase] S-(2-methylbutanoyl)dihydrolipoyllysine (R03174, EC 2.3.1.168). Catalysed by 2-oxoisovalerate dehydrogenase E2 component (dihydrolipoyl transacylase): Snas_6070.
- alpha-D-Glucose <=> D-Fructose (R00878, EC 5.3.1.5). Catalysed by xylose isomerase: Snas_3254.
- D-Fructose <=> D-Fructose 6-phosphate. ATP + D-Fructose <=> ADP + D-Fructose 6-phosphate (R00760, EC 2.7.1.4). Catalysed by fructokinase: Snas_1165, Snas_3619.
- D-Fructose 1-phosphate <=> Glycerone phosphate. D-Fructose 1-phosphate <=> Glycerone phosphate + D-Glyceraldehyde (R02568, EC 4.1.2.13). Catalysed by fructose-bisphosphate aldolase, class II: Snas_0244, Snas_6207.
- D-Fructose 1-phosphate <=> D-Fructose 1,6-bisphosphate. ATP + D-Fructose 1-phosphate <=> ADP + D-Fructose 1,6-bisphosphate (R13203, EC 2.7.1.56). Catalysed by 1-phosphofructokinase: Snas_2142.
- alpha-D-Glucose <=> beta-D-Glucose (R01602, EC 5.1.3.3). Catalysed by aldose 1-epimerase: Snas_1019, Snas_2997, Snas_3011.
- beta-D-Glucose <=> beta-D-Glucose 6-phosphate. ATP + beta-D-Glucose <=> ADP + beta-D-Glucose 6-phosphate (R01600, EC 2.7.1.2). Catalysed by glucokinase: Snas_2267, Snas_4866, Snas_6210.
- CTP <=> CMP. CTP + H2O <=> CMP + Diphosphate (R00515, EC 3.6.1.-). Catalysed by nucleoside triphosphate pyrophosphatase: Snas_0788.
- CMP <=> Cytidine. CMP + H2O <=> Cytidine + Orthophosphate (R00511, EC 3.1.3.5). Catalysed by 5'-nucleotidase: Snas_4270, Snas_4841, Snas_4846; 5'-nucleotidase: Snas_6302.
- Cytidine <=> Uridine. Cytidine + H2O <=> Uridine + Ammonia (R01878, EC 3.5.4.5). Catalysed by cytidine deaminase: Snas_1356.
- CMP <=> Cytidine. ATP + Cytidine <=> ADP + CMP (R00513, EC 2.7.1.48). Catalysed by uridine kinase: Snas_2709.
- CMP <=> Cytidine. UTP + Cytidine <=> UDP + CMP (R00516). Catalysed by uridine kinase: Snas_2709.
- CMP <=> Cytidine. GTP + Cytidine <=> GDP + CMP (R00517, EC 2.7.1.48). Catalysed by uridine kinase: Snas_2709.
- CMP <=> Cytidine. dATP + Cytidine <=> dADP + CMP (R01548). Catalysed by uridine kinase: Snas_2709.
- CMP <=> Cytidine. dGTP + Cytidine <=> dGDP + CMP (R02091). Catalysed by uridine kinase: Snas_2709.
- CMP <=> Cytidine. dCTP + Cytidine <=> dCDP + CMP (R02371). Catalysed by uridine kinase: Snas_2709.
- CMP <=> Cytidine. dUTP + Cytidine <=> dUDP + CMP (R02372). Catalysed by uridine kinase: Snas_2709.
- CDP <=> CMP. ATP + CMP <=> ADP + CDP (R00512, EC 2.7.4.25). Catalysed by CMP/dCMP kinase: Snas_4424.
- dCTP <=> dUTP. dCTP + H2O <=> dUTP + Ammonia (R02325, EC 3.5.4.13). Catalysed by dCTP deaminase: Snas_5912.
- dUDP <=> dUMP. ATP + dUMP <=> ADP + dUDP (R02098, EC 2.7.4.9). Catalysed by dTMP kinase: Snas_0844, Snas_2353.
- L-Lysine <=> (3S)-3,6-Diaminohexanoate (R00461, EC 5.4.3.2). Catalysed by lysine 2,3-aminomutase: Snas_3953.
- (3S)-3,6-Diaminohexanoate <=> (3S,5S)-3,5-Diaminohexanoate (R03275, EC 5.4.3.3). Catalysed by beta-lysine 5,6-aminomutase alpha subunit: Snas_3950; beta-lysine 5,6-aminomutase beta subunit: Snas_3949.
- (3S,5S)-3,5-Diaminohexanoate <=> (S)-5-Amino-3-oxohexanoic acid. (3S,5S)-3,5-Diaminohexanoate + H2O + NAD+ <=> (S)-5-Amino-3-oxohexanoic acid + Ammonia + NADH + H+ (R03349, EC 1.4.1.11). Catalysed by L-erythro-3,5-diaminohexanoate dehydrogenase: Snas_3952.
- (S)-5-Amino-3-oxohexanoic acid <=> L-3-Aminobutyryl-CoA. (S)-5-Amino-3-oxohexanoic acid + Acetyl-CoA <=> L-3-Aminobutyryl-CoA + Acetoacetate (R10564, EC 2.3.1.247). Catalysed by 3-keto-5-aminohexanoate cleavage enzyme: Snas_6127.
- L-3-Aminobutyryl-CoA <=> Crotonoyl-CoA. L-3-Aminobutyryl-CoA <=> Crotonoyl-CoA + Ammonia (R03030, EC 4.3.1.14). Catalysed by 3-aminobutyryl-CoA ammonia-lyase: Snas_3948.
- D-Proline <=> 1-Pyrroline-2-carboxylate. D-Proline + Oxygen <=> 1-Pyrroline-2-carboxylate + Hydrogen peroxide (R02894, EC 1.4.3.3). Catalysed by D-amino-acid oxidase: Snas_1168.
- D-Lysine <=> (2R,5S)-2,5-Diaminohexanoate (R02852, EC 5.4.3.3). Catalysed by beta-lysine 5,6-aminomutase alpha subunit: Snas_3950; beta-lysine 5,6-aminomutase beta subunit: Snas_3949.
- L-Serine <=> Dehydroalanine. L-Serine <=> Dehydroalanine + H2O (R00590, EC 4.3.1.17). Catalysed by L-serine dehydratase: Snas_6183.
- L-Serine <=> L-Cysteine. L-Serine + Hydrogen sulfide <=> L-Cysteine + H2O (R00891, EC 4.2.1.22). Catalysed by cystathionine beta-synthase: Snas_0943.
- L-Serine <=> 5,10-Methylenetetrahydromethanopterin. L-Serine + 5,6,7,8-Tetrahydromethanopterin <=> 5,10-Methylenetetrahydromethanopterin + Glycine + H2O (R09099, EC 2.1.2.1). Catalysed by glycine hydroxymethyltransferase: Snas_0231.
- D-Glycerate <=> 2-Hydroxy-3-oxopropanoate. D-Glycerate + NAD+ <=> 2-Hydroxy-3-oxopropanoate + NADH + H+ (R01745, EC 1.1.1.60). Catalysed by 2-hydroxy-3-oxopropionate reductase: Snas_2547.
- D-Glycerate <=> 2-Hydroxy-3-oxopropanoate. D-Glycerate + NADP+ <=> 2-Hydroxy-3-oxopropanoate + NADPH + H+ (R01747, EC 1.1.1.60). Catalysed by 2-hydroxy-3-oxopropionate reductase: Snas_2547.
- Chitin <=> N-Acetyl-D-glucosamine. Chitin + H2O <=> N-Acetyl-D-glucosamine + Chitin (R01206, EC 3.2.1.14). Catalysed by chitinase: Snas_4160, Snas_4306, Snas_4397, Snas_6397.
- Chitin <=> Chitobiose. Chitin + H2O <=> Chitobiose + Chitin (R02334, EC 3.2.1.14). Catalysed by chitinase: Snas_4160, Snas_4306, Snas_4397, Snas_6397.
- Chitobiose <=> N-Acetyl-D-glucosamine. Chitobiose + H2O <=> 2 N-Acetyl-D-glucosamine (R00022, EC 3.2.1.52). Catalysed by beta-N-acetylhexosaminidase: Snas_1364, Snas_1931; hexosaminidase: Snas_0390, Snas_3073, Snas_5877.
- Uroporphyrinogen I <=> Coproporphyrinogen I. Uroporphyrinogen I <=> Coproporphyrinogen I + 4 CO2 (R04972, EC 4.1.1.37). Catalysed by uroporphyrinogen decarboxylase: Snas_3929.
- Protoporphyrin <=> Magnesium protoporphyrin. ATP + Protoporphyrin + Magnesium cation + H2O <=> ADP + Orthophosphate + Magnesium protoporphyrin + 2 H+ (R03877, EC 6.6.1.1). Catalysed by magnesium chelatase subunit D: Snas_3593; magnesium chelatase subunit I: Snas_3594.
- Heme <=> Heme O. Heme + H2O + trans,trans-Farnesyl diphosphate <=> Heme O + Diphosphate (R07411, EC 2.5.1.141). Catalysed by heme o synthase: Snas_2423.
- Heme O <=> Heme A. Heme O + H2O + 2 Acceptor <=> Heme A + 2 Reduced acceptor (R07412, EC 1.17.99.9). Catalysed by heme a synthase: Snas_2430.
- Heme <=> Biliverdin. Heme + 6 Reduced ferredoxin + 3 Oxygen + 6 H+ <=> Biliverdin + Fe2+ + CO + 6 Oxidized ferredoxin + 3 H2O (R11579, EC 1.14.15.20). Catalysed by heme oxygenase (biliverdin-producing, ferredoxin): Snas_4613.
- Hydroxyproline <=> L-1-Pyrroline-3-hydroxy-5-carboxylate. Hydroxyproline + NAD+ <=> L-1-Pyrroline-3-hydroxy-5-carboxylate + NADH + H+ (R03291, EC 1.5.1.2). Catalysed by pyrroline-5-carboxylate reductase: Snas_3315.
- Hydroxyproline <=> L-1-Pyrroline-3-hydroxy-5-carboxylate. Hydroxyproline + NADP+ <=> L-1-Pyrroline-3-hydroxy-5-carboxylate + NADPH + H+ (R03293, EC 1.5.1.2). Catalysed by pyrroline-5-carboxylate reductase: Snas_3315.
- L-Proline <=> D-Proline (R01255, EC 5.1.1.4). Catalysed by proline racemase: Snas_4111.
- UMP <=> UTP. UTP + H2O <=> UMP + Diphosphate (R00662, EC 3.6.1.-). Catalysed by nucleoside triphosphate pyrophosphatase: Snas_0788.
- UMP <=> Uridine. UMP + H2O <=> Uridine + Orthophosphate (R00963, EC 3.1.3.5). Catalysed by 5'-nucleotidase: Snas_4270, Snas_4841, Snas_4846; 5'-nucleotidase: Snas_6302.
- UMP <=> Uracil. UMP + Diphosphate <=> Uracil + 5-Phospho-alpha-D-ribose 1-diphosphate (R00966, EC 2.4.2.9). Catalysed by uracil phosphoribosyltransferase: Snas_0744; pyrimidine operon attenuation protein / uracil phosphoribosyltransferase: Snas_3149.
- UMP <=> Uridine. UTP + Uridine <=> UDP + UMP (R00967). Catalysed by uridine kinase: Snas_2709.
- UMP <=> Uridine. GTP + Uridine <=> GDP + UMP (R00968, EC 2.7.1.48). Catalysed by uridine kinase: Snas_2709.
- UMP <=> Uridine. ITP + Uridine <=> IDP + UMP (R00970). Catalysed by uridine kinase: Snas_2709.
- UMP <=> Uridine. dGTP + Uridine <=> dGDP + UMP (R01880). Catalysed by uridine kinase: Snas_2709.
- UMP <=> Uridine. dTTP + Uridine <=> dTDP + UMP (R02097). Catalysed by uridine kinase: Snas_2709.
- UMP <=> Uridine. dCTP + Uridine <=> dCDP + UMP (R02327). Catalysed by uridine kinase: Snas_2709.
- UMP <=> Uridine. dUTP + Uridine <=> dUDP + UMP (R02332). Catalysed by uridine kinase: Snas_2709.
- Thiamin diphosphate <=> Thiamin monophosphate. Thiamin diphosphate + H2O <=> Thiamin monophosphate + Orthophosphate (R00615, EC 3.6.1.-). Catalysed by ribosome biogenesis GTPase / thiamine phosphate phosphatase: Snas_3135, Snas_5193.
- Thiamin diphosphate <=> Thiamin triphosphate. Thiamin diphosphate + ADP <=> Thiamin triphosphate + AMP (R11319, EC 2.7.4.3). Catalysed by adenylate kinase: Snas_1207.
- 1-Phosphatidyl-D-myo-inositol <=> Inositol 1-phosphate. 1-Phosphatidyl-D-myo-inositol + H2O <=> Inositol 1-phosphate + 1,2-Diacyl-sn-glycerol (R03332, EC 4.6.1.13). Catalysed by 1-phosphatidylinositol phosphodiesterase: Snas_3757.
- Inositol 1-phosphate <=> myo-Inositol. Inositol 1-phosphate + H2O <=> myo-Inositol + Orthophosphate (R01185, EC 3.1.3.25). Catalysed by myo-inositol-1(or 4)-monophosphatase: Snas_1805.
- myo-Inositol <=> 2,4,6/3,5-Pentahydroxycyclohexanone. myo-Inositol + NAD+ <=> 2,4,6/3,5-Pentahydroxycyclohexanone + NADH + H+ (R01183, EC 1.1.1.18). Catalysed by myo-inositol 2-dehydrogenase / D-chiro-inositol 1-dehydrogenase: Snas_0653.
- 2,4,6/3,5-Pentahydroxycyclohexanone <=> 3D-3,5/4-Trihydroxycyclohexane-1,2-dione. 2,4,6/3,5-Pentahydroxycyclohexanone <=> 3D-3,5/4-Trihydroxycyclohexane-1,2-dione + H2O (R02782, EC 4.2.1.44). Catalysed by inosose dehydratase: Snas_0657.
- 3D-3,5/4-Trihydroxycyclohexane-1,2-dione <=> 5-Deoxy-D-glucuronate. 3D-3,5/4-Trihydroxycyclohexane-1,2-dione + H2O <=> 5-Deoxy-D-glucuronate (R08603, EC 3.7.1.22). Catalysed by 3D-(3,5/4)-trihydroxycyclohexane-1,2-dione acylhydrolase (decyclizing): Snas_0659.
- 5-Deoxy-D-glucuronate <=> 2-Deoxy-5-keto-D-gluconic acid (R08503, EC 5.3.1.30). Catalysed by 5-deoxy-glucuronate isomerase: Snas_0660.
- 1-Phosphatidyl-D-myo-inositol <=> Phosphatidyl-myo-inositol monomannoside. GDP-D-mannose + 1-Phosphatidyl-D-myo-inositol <=> GDP + Phosphatidyl-myo-inositol monomannoside (R12038, EC 2.4.1.345). Catalysed by phosphatidyl-myo-inositol alpha-mannosyltransferase: Snas_2407.

This pathway is Metabolic pathways - Stackebrandtia nassauensis.
KEGG pathway sna01100
